Peptide metabolism in Homo sapiens
Subsystem of Generic genome-scale metabolic model of Homo sapiens (WalhoutLab/eFPA), a genome-scale metabolic model of Homo sapiens. It holds 242 reactions.

1. Metabolism (Formation/Degradation) of AlaArgCys (ALAARGCYSr)
   2 H2O + Alanyl-Arginyl-Cysteine <-> alanine + arginine + cysteine  (cytosol)

2. Metabolism (Formation/Degradation) of AlaArgGly (ALAARGGLYr)
   2 H2O + Alanyl-Arginyl-Glycine <-> alanine + arginine + glycine  (cytosol)

3. Metabolism (Formation/Degradation) of AlaAsnLeu (ALAASNLEUr)
   2 H2O + Alanyl-Asparaginyl-Leucine <-> alanine + asparagine + leucine  (cytosol)

4. Metabolism (Formation/Degradation) of AlaGlyLys (ALAGLYLYSr)
   2 H2O + Alanyl-Glycyl-Lysine <-> alanine + glycine + lysine  (cytosol)

5. Metabolism (Formation/Degradation) of AlaHisAla (ALAHISALAr)
   2 H2O + Alanyl-Histidyl-Alanine <-> 2 alanine + histidine  (cytosol)

6. Metabolism (Formation/Degradation) of AlaLysThr (ALALYSTHRr)
   2 H2O + Alanyl-Lysine-Threonine <-> alanine + lysine + threonine  (cytosol)

7. Metabolism (Formation/Degradation) of ArgAlaPhe (ARGALAPHEr)
   2 H2O + Arginyl-Alanine-Phenylalanine <-> alanine + arginine + phenylalanine  (cytosol)

8. Metabolism (Formation/Degradation) of ArgAlaThr (ARGALATHRr)
   2 H2O + Arginyl-Alanyl-Threonine <-> alanine + arginine + threonine  (cytosol)

9. Metabolism (Formation/Degradation) of AspAlaArg (ASPALAARGr)
   2 H2O + Asparaginyl-Alanyl-Arginine <-> alanine + arginine + aspartate  (cytosol)

10. Metabolism (Formation/Degradation) of GluTrpAla (GLUTRPALAr)
   2 H2O + Glutamyl-Tryptophanyl-Alanine <-> alanine + glutamate + tryptophan  (cytosol)

11. Metabolism (Formation/Degradation) of HisGlnAla (HISGLNALAr)
   2 H2O + Histidyl-Glutaminyl-Alanine <-> alanine + glutamine + histidine  (cytosol)

12. Metabolism (Formation/Degradation) of HisLysAla (HISLYSALAr)
   2 H2O + Histidyl-Lysyl-Alanine <-> alanine + histidine + lysine  (cytosol)

13. Metabolism (Formation/Degradation) of LeuAlaArg (LEUALAARGr)
   2 H2O + Leucyl-Alanyl-Arginine <-> alanine + arginine + leucine  (cytosol)

14. Metabolism (Formation/Degradation) of PheLysAla (PHELYSALAr)
   2 H2O + Phenylalanyl-Lysyl-Alanine <-> alanine + lysine + phenylalanine  (cytosol)

15. Metabolism (Formation/Degradation) of SerArgAla (SERARGALAr)
   2 H2O + Seryl-Arginyl-Alanine <-> alanine + arginine + serine  (cytosol)

16. Metabolism (Formation/Degradation) of TrpAlaPro (TRPALAPROr)
   2 H2O + Tryptophanyl-Alanyl-Proline <-> alanine + proline + tryptophan  (cytosol)

17. Metabolism (Formation/Degradation) of TrpArgAla (TRPARGALAr)
   2 H2O + Tryptophanyl-Arginyl-Alanine <-> alanine + arginine + tryptophan  (cytosol)

18. Metabolism (Formation/Degradation) of TyrAla (TYRALAr)
   H2O + Tyrosyl-Alanine <-> alanine + tyrosine  (cytosol)

19. Metabolism (Formation/Degradation) of TyrAlaPhe (TYRALAPHEr)
   2 H2O + Tyrosyl-Alaninyl-Phenylalanine <-> alanine + phenylalanine + tyrosine  (cytosol)

20. Metabolism (Formation/Degradation) of ArgLeuPhe (ARGLEUPHEr)
   2 H2O + Arginyl-Leucyl-Phenylalanine <-> arginine + leucine + phenylalanine  (cytosol)

21. Metabolism (Formation/Degradation) of ArgAlaAla (ARGALAALAr)
   arginine + D-Alanyl-D-Alanine <-> H2O + Arginyl-Alanyl-Alanine  (cytosol)

22. Metabolism (Formation/Degradation) of ArgArg (ARGARGr)
   H2O + Arginyl-Arginine <-> 2 arginine  (cytosol)

23. Metabolism (Formation/Degradation) of ArgArgLys (ARGARGLYSr)
   2 H2O + Arginyl-Arginyl-Lysine <-> 2 arginine + lysine  (cytosol)

24. Metabolism (Formation/Degradation) of ArgArgMet (ARGARGMETr)
   2 H2O + Arginyl-Arginyl-Metheonine <-> 2 arginine + methionine  (cytosol)

25. Metabolism (Formation/Degradation) of ArgCysGly (ARGCYSGLYr)
   2 H2O + Arginyl-Cystinyl-Glycine <-> arginine + cysteine + glycine  (cytosol)

26. Metabolism (Formation/Degradation) of ArgCysSer (ARGCYSSERr)
   2 H2O + Arginyl-Cystinyl-Serine <-> arginine + cysteine + serine  (cytosol)

27. Metabolism (Formation/Degradation) of ArgGluGlu (ARGGLUGLUr)
   2 H2O + Arginyl-Glutamyl-Glutamate <-> arginine + 2 glutamate  (cytosol)

28. Metabolism (Formation/Degradation) of ArgGluPro (ARGGLUPROr)
   2 H2O + Arginyl-Glutamyl-Proline <-> arginine + glutamate + proline  (cytosol)

29. Metabolism (Formation/Degradation) of ArgGlyGly (ARGGLYGLYr)
   arginine + Glycyl-Glycine <-> H2O + Arginyl-Glycyl-Glycine  (cytosol)

30. Metabolism (Formation/Degradation) of ArgHisThr (ARGHISTHRr)
   2 H2O + Arginyl-Histidyl-Threonine <-> arginine + histidine + threonine  (cytosol)

31. Metabolism (Formation/Degradation) of ArgLysAsp (ARGLYSASPr)
   2 H2O + Arginyl-Lysyl-Aspartate <-> arginine + aspartate + lysine  (cytosol)

32. Metabolism (Formation/Degradation) of ArgPheArg (ARGPHEARGr)
   2 H2O + Arginyl-Phenylalanine-Arginine <-> 2 arginine + phenylalanine  (cytosol)

33. Metabolism (Formation/Degradation) of ArgProMet (ARGPROMETr)
   2 H2O + Arginyl-Prolyl-Methionine <-> arginine + methionine + proline  (cytosol)

34. Metabolism (Formation/Degradation) of ArgProThr (ARGPROTHRr)
   2 H2O + Arginyl-Prolyl-Threonine <-> arginine + proline + threonine  (cytosol)

35. Metabolism (Formation/Degradation) of ArgSerSer (ARGSERSERr)
   2 H2O + Arginyl-Seryl-Serine <-> arginine + 2 serine  (cytosol)

36. Metabolism (Formation/Degradation) of ArgtyrVal (ARGTYRVALr)
   2 H2O + Argtyrval <-> arginine + tyrosine + valine  (cytosol)

37. Metabolism (Formation/Degradation) of ArgValCys (ARGVALCYSr)
   2 H2O + Arginyl-Valyl-Cysteine <-> arginine + cysteine + valine  (cytosol)

38. Metabolism (Formation/Degradation) of ArgValTrp (ARGVALTRPr)
   2 H2O + Arginyl-Valyl-Tryptophan <-> arginine + tryptophan + valine  (cytosol)

39. Metabolism (Formation/Degradation) of AsnAsnArg (ASNASNARGr)
   2 H2O + Asparaginyl-Asparaginyl-Arginine <-> arginine + 2 asparagine  (cytosol)

40. Metabolism (Formation/Degradation) of GluArgLeu (GLUARGLEUr)
   2 H2O + Glutaminyl-Arginyl-Leucine <-> arginine + glutamate + leucine  (cytosol)

41. Metabolism (Formation/Degradation) of HisArgCys (HISARGCYSr)
   2 H2O + Histidyl-Arginyl-Cysteine <-> arginine + cysteine + histidine  (cytosol)

42. Metabolism (Formation/Degradation) of HisArgSer (HISARGSERr)
   2 H2O + Histidyl-Arginyl-Serine <-> arginine + histidine + serine  (cytosol)

43. Metabolism (Formation/Degradation) of HisPheArg (HISPHEARGr)
   2 H2O + Histidyl-Phenylalanyl-Arginine <-> arginine + histidine + phenylalanine  (cytosol)

44. Metabolism (Formation/Degradation) of IleArgIle (ILEARGILEr)
   2 H2O + Isoleucyl-Arginyl-Isoleucine <-> arginine + 2 isoleucine  (cytosol)

45. Metabolism (Formation/Degradation) of IleGlyArg (ILEGLYARGr)
   2 H2O + Isolecyl-Glycyl-Arginine <-> arginine + glycine + isoleucine  (cytosol)

46. Metabolism (Formation/Degradation) of IleSerArg (ILESERARGr)
   2 H2O + Isolecyl-Seryl-Arginine <-> arginine + isoleucine + serine  (cytosol)

47. Metabolism (Formation/Degradation) of LeuProArg (LEUPROARGr)
   2 H2O + Leucyl-Prolyl-Arginine <-> arginine + leucine + proline  (cytosol)

48. Metabolism (Formation/Degradation) of LeuTrpArg (LEUTRPARGr)
   2 H2O + Leucyl-Tryptophanyl-Arginine <-> arginine + leucine + tryptophan  (cytosol)

49. Metabolism (Formation/Degradation) of LysArgLeu (LYSARGLEUr)
   H+ + 2 H2O + Lysyl-Arginyl-Leucine <-> arginine + leucine + lysine  (cytosol)

50. Metabolism (Formation/Degradation) of LysTrpArg (LYSTRPARGr)
   2 H2O + Lysyl-Tryptophanyl-Arginine <-> arginine + lysine + tryptophan  (cytosol)

51. Metabolism (Formation/Degradation) of MetArgLeu (METARGLEUr)
   2 H2O + Methionyl-Arginyl-Leucine <-> arginine + leucine + methionine  (cytosol)

52. Metabolism (Formation/Degradation) of MetGlyArg (METGLYARGr)
   2 H2O + Methionyl-Glycyl-Arginine <-> arginine + glycine + methionine  (cytosol)

53. Metabolism (Formation/Degradation) of MetPheArg (METPHEARGr)
   2 H2O + Methionyl-Phenylalanyl-Arginine <-> arginine + methionine + phenylalanine  (cytosol)

54. Metabolism (Formation/Degradation) of PheProArg (PHEPROARGr)
   2 H2O + Phenylalanyl-Prolyl-Arginine <-> arginine + phenylalanine + proline  (cytosol)

55. Metabolism (Formation/Degradation) of ProArgAsp (PROARGASPr)
   2 H2O + Prolyl-Arginyl-Aspartate <-> arginine + aspartate + proline  (cytosol)

56. Metabolism (Formation/Degradation) of ProArgCys (PROARGCYSr)
   2 H2O + Prolyl-Arginyl-Cysteine <-> arginine + cysteine + proline  (cytosol)

57. Metabolism (Formation/Degradation) of ProLeuArg (PROLEUARGr)
   2 H2O + Prolyl-Leucyl-Arginine <-> arginine + leucine + proline  (cytosol)

58. Metabolism (Formation/Degradation) of ProProArg (PROPROARGr)
   2 H2O + Prolyl-Prolyl-Arginine <-> arginine + 2 proline  (cytosol)

59. Metabolism (Formation/Degradation) of SerArgTrp (SERARGTRPr)
   2 H2O + Seryl-Arginyl-Tryptophan <-> arginine + serine + tryptophan  (cytosol)

60. Metabolism (Formation/Degradation) of SerCysArg (SERCYSARGr)
   2 H2O + Seryl-Cysteinyl-Arginine <-> arginine + cysteine + serine  (cytosol)

61. Metabolism (Formation/Degradation) of ThrArgtyr (THRARGTYRr)
   2 H2O + Threonyl-Arginyl-Tyrosine <-> arginine + threonine + tyrosine  (cytosol)

62. Metabolism (Formation/Degradation) of ThrIleArg (THRILEARGr)
   2 H2O + Threonyl-Isoleucyl-Arginine <-> arginine + isoleucine + threonine  (cytosol)

63. Metabolism (Formation/Degradation) of ThrMetArg (THRMETARGr)
   2 H2O + Threonyl-Methionyl-Arginine <-> arginine + methionine + threonine  (cytosol)

64. Metabolism (Formation/Degradation) of ThrPheArg (THRPHEARGr)
   2 H2O + Threonyl-Phenylalanyl-Arginine <-> arginine + phenylalanine + threonine  (cytosol)

65. Metabolism (Formation/Degradation) of ThrSerArg (THRSERARGr)
   2 H2O + Threonyl-Seryl-Arginine <-> arginine + serine + threonine  (cytosol)

66. Metabolism (Formation/Degradation) of ThrThrArg (THRTHRARGr)
   2 H2O + Threonyl-Threonyl-Arginine <-> arginine + 2 threonine  (cytosol)

67. Metabolism (Formation/Degradation) of TrpMetArg (TRPMETARGr)
   2 H2O + Tryptophanyl-Methionyl-Arginine <-> arginine + methionine + tryptophan  (cytosol)

68. Metabolism (Formation/Degradation) of TyrArgGlu (TYRARGGLUr)
   2 H2O + Tyrosyl-Arginyl-Glutamate <-> arginine + glutamate + tyrosine  (cytosol)

69. Metabolism (Formation/Degradation) of TyrArgSer (TYRARGSERr)
   2 H2O + Tyrosyl-Arginyl-Serine <-> arginine + serine + tyrosine  (cytosol)

70. Metabolism (Formation/Degradation) of TyrAspArg (TYRASPARGr)
   2 H2O + Tyrosyl-Aspartyl-Arginine <-> arginine + aspartate + tyrosine  (cytosol)

71. Metabolism (Formation/Degradation) of TyrLeuArg (TYRLEUARGr)
   2 H2O + Tyrosyl-Leucyl-Arginine <-> arginine + leucine + tyrosine  (cytosol)

72. Metabolism (Formation/Degradation) of ValArgGly (VALARGGLYr)
   2 H2O + Valyl-Arginyl-Glycine <-> arginine + glycine + valine  (cytosol)

73. Metabolism (Formation/Degradation) of ValPheArg (VALPHEARGr)
   2 H2O + Valyl-Phenylalanyl-Arginine <-> arginine + phenylalanine + valine  (cytosol)

74. Metabolism (Formation/Degradation) of ValSerArg (VALSERARGr)
   2 H2O + Valyl-Seryl-Arginine <-> arginine + serine + valine  (cytosol)

75. Metabolism (Formation/Degradation) of CysSerMet (CYSSERMETr)
   2 H2O + Cystyl-Seryl-Methionine <-> cysteine + methionine + serine  (cytosol)

76. Metabolism (Formation/Degradation) of AsnCysCys (ASNCYSCYSr)
   2 H2O + Asparaginyl-Cysteinyl-Cysteine <-> asparagine + 2 cysteine  (cytosol)

77. Metabolism (Formation/Degradation) of AsnMetPro (ASNMETPROr)
   2 H2O + Asparaginyl-Methionyl-Proline <-> asparagine + methionine + proline  (cytosol)

78. Metabolism (Formation/Degradation) of AsnPheAsp (ASNPHEASPr)
   2 H2O + Asparaginyl-Phenylalanyl-Aspartate <-> asparagine + aspartate + phenylalanine  (cytosol)

79. Metabolism (Formation/Degradation) of AsnPheCys (ASNPHECYSr)
   2 H2O + Asparaginyl-Phenylalanyl-Cysteine <-> asparagine + cysteine + phenylalanine  (cytosol)

80. Metabolism (Formation/Degradation) of AsntyrGly (ASNTYRGLYr)
   2 H2O + Asparaginyl-Tyrosyl-Glycine <-> asparagine + glycine + tyrosine  (cytosol)

81. Metabolism (Formation/Degradation) of AsntyrPhe (ASNTYRPHEr)
   2 H2O + Asparaginyl-Tyrosyl-Phenylalanine <-> asparagine + phenylalanine + tyrosine  (cytosol)

82. Metabolism (Formation/Degradation) of AsntyrThr (ASNTYRTHRr)
   2 H2O + Asparaginyl-Tyrosyl-Threonine <-> asparagine + threonine + tyrosine  (cytosol)

83. Metabolism (Formation/Degradation) of AspAsnGlu (ASPASNGLUr)
   2 H2O + Aspartyl-Asparaginyl-Glutamate <-> asparagine + aspartate + glutamate  (cytosol)

84. Metabolism (Formation/Degradation) of AspValAsn (ASPVALASNr)
   2 H2O + Aspartyl-Valyl-Asparagine <-> asparagine + aspartate + valine  (cytosol)

85. Metabolism (Formation/Degradation) of CysAsnMet (CYSASNMETr)
   2 H2O + Cystyl-Asparaginyl-Methionine <-> asparagine + cysteine + methionine  (cytosol)

86. Metabolism (Formation/Degradation) of CystyrAsn (CYSTYRASNr)
   2 H2O + Cystyl-Tyrosyl-Asparagine <-> asparagine + cysteine + tyrosine  (cytosol)

87. Metabolism (Formation/Degradation) of GlnAsnGln (GLNASNGLNr)
   2 H2O + Glutaminyl-Asparaginyl-Glutamine <-> asparagine + 2 glutamine  (cytosol)

88. Metabolism (Formation/Degradation) of GluAsnLeu (GLUASNLEUr)
   2 H2O + Glutaminyl-Asparaginyl-Leucine <-> asparagine + glutamate + leucine  (cytosol)

89. Metabolism (Formation/Degradation) of GlyHisAsn (GLYHISASNr)
   2 H2O + Glycyl-Histidyl-Asparagine <-> asparagine + glycine + histidine  (cytosol)

90. Metabolism (Formation/Degradation) of IleAsnHis (ILEASNHISr)
   2 H2O + Isoleucyl-Asparaginyl-Histidine <-> asparagine + histidine + isoleucine  (cytosol)

91. Metabolism (Formation/Degradation) of LeuAsnAsp (LEUASNASPr)
   2 H2O + Leucyl-Asparaginyl-Aspartate <-> asparagine + aspartate + leucine  (cytosol)

92. Metabolism (Formation/Degradation) of MetAsntyr (METASNTYRr)
   2 H2O + Methionyl-Asparaginyl-Tyrosine <-> asparagine + methionine + tyrosine  (cytosol)

93. Metabolism (Formation/Degradation) of PheAsnMet (PHEASNMETr)
   2 H2O + Phenylalanyl-Asparaginyl-Methionine <-> asparagine + methionine + phenylalanine  (cytosol)

94. Metabolism (Formation/Degradation) of PhePheAsn (PHEPHEASNr)
   2 H2O + Phenylalanyl-Phenylalaninyl-Asparagine <-> asparagine + 2 phenylalanine  (cytosol)

95. Metabolism (Formation/Degradation) of ProAsnCys (PROASNCYSr)
   2 H2O + Prolyl-Asparaginyl-Cysteine <-> asparagine + cysteine + proline  (cytosol)

96. Metabolism (Formation/Degradation) of ThrAsntyr (THRASNTYRr)
   2 H2O + Threonyl-Asparaginyl-Tyrosine <-> asparagine + threonine + tyrosine  (cytosol)

97. Metabolism (Formation/Degradation) of ValHisAsn (VALHISASNr)
   2 H2O + Valyl-Histidyl-Asparagine <-> asparagine + histidine + valine  (cytosol)

98. Metabolism (Formation/Degradation) of AspHisCys (ASPHISCYSr)
   2 H2O + Aspartyl-Histidyl-Cysteine <-> aspartate + cysteine + histidine  (cytosol)

99. Metabolism (Formation/Degradation) of AspGlu (ASPGLUr)
   H2O + Aspartyl-Glutamate <-> aspartate + glutamate  (cytosol)

100. Metabolism (Formation/Degradation) of AspGluPro (ASPGLUPROr)
   2 H2O + Aspartyl-Glutamyl-Proline <-> aspartate + glutamate + proline  (cytosol)

101. Metabolism (Formation/Degradation) of AspGluTrp (ASPGLUTRPr)
   2 H2O + Aspartyl-Glutamyl-Tryptophan <-> aspartate + glutamate + tryptophan  (cytosol)

102. Metabolism (Formation/Degradation) of AspHisPro (ASPHISPROr)
   2 H2O + Aspartyl-Histidyl-Proline <-> aspartate + histidine + proline  (cytosol)

103. Metabolism (Formation/Degradation) of AspLysGlu (ASPLYSGLUr)
   2 H2O + Aspartyl-Lysyl-Glutamate <-> aspartate + glutamate + lysine  (cytosol)

104. Metabolism (Formation/Degradation) of AspLysHis (ASPLYSHISr)
   2 H2O + Aspartyl-Lysyl-Histidine <-> aspartate + histidine + lysine  (cytosol)

105. Metabolism (Formation/Degradation) of AspMetAsp (ASPMETASPr)
   2 H2O + Aspartyl-Methionyl-Aspartate <-> 2 aspartate + methionine  (cytosol)

106. Metabolism (Formation/Degradation) of AspProLys (ASPPROLYSr)
   2 H2O + Aspartyl-Prolyl-Lysine <-> aspartate + lysine + proline  (cytosol)

107. Metabolism (Formation/Degradation) of CysAspPhe (CYSASPPHEr)
   2 H2O + Cystyl-Aspartyl-Phenylalanine <-> aspartate + cysteine + phenylalanine  (cytosol)

108. Metabolism (Formation/Degradation) of HisAsp (HISASPr)
   H2O + Histidyl-Aspartate <-> aspartate + histidine  (cytosol)

109. Metabolism (Formation/Degradation) of IleAsp (ILEASPr)
   H2O + Isolecyl-Aspartate <-> aspartate + isoleucine  (cytosol)

110. Metabolism (Formation/Degradation) of LeuAspLys (LEUASPLYSr)
   2 H2O + Leucyl-Aspartyl-Lysine <-> aspartate + leucine + lysine  (cytosol)

111. Metabolism (Formation/Degradation) of PheAsp (PHEASPr)
   H2O + Phenylalanyl-Aspartate <-> aspartate + phenylalanine  (cytosol)

112. Metabolism (Formation/Degradation) of PheLeuAsp (PHELEUASPr)
   2 H2O + Phenylalanyl-Leucyl-Aspartate <-> aspartate + leucine + phenylalanine  (cytosol)

113. Metabolism (Formation/Degradation) of TrpAspAsp (TRPASPASPr)
   2 H2O + Tryptophanyl-Aspartyl-Aspartate <-> 2 aspartate + tryptophan  (cytosol)

114. Metabolism (Formation/Degradation) of TrpValAsp (TRPVALASPr)
   2 H2O + Tryptophanyl-Valyl-Aspartate <-> aspartate + tryptophan + valine  (cytosol)

115. Metabolism (Formation/Degradation) of TrpGlyAsp (TRPGLYASPr)
   2 H2O + Tryptophanyl-Glycyl-Aspartate <-> aspartate + glycine + tryptophan  (cytosol)

116. Metabolism (Formation/Degradation) of GlyHisLys (GLYHISLYSr)
   2 H2O + Glycyl-Histidyl-Lysine <-> glycine + histidine + lysine  (cytosol)

117. Metabolism (Formation/Degradation) of GlyLysCys (GLYLYSCYSr)
   2 H2O + Glycyl-Lysyl-Cysteine <-> cysteine + glycine + lysine  (cytosol)

118. Metabolism (Formation/Degradation) of CysCys (CYSCYSr)
   H2O + Cystyl-Cysteine <-> 2 cysteine  (cytosol)

119. Metabolism (Formation/Degradation) of CysGlnMet (CYSGLNMETr)
   2 H2O + Cystyl-Glutaminyl-Methionine <-> cysteine + glutamine + methionine  (cytosol)

120. Metabolism (Formation/Degradation) of CysGluHis (CYSGLUHISr)
   2 H2O + Cystyl-Glutamyl-Histidine <-> cysteine + glutamate + histidine  (cytosol)

121. Metabolism (Formation/Degradation) of CysGluTrp (CYSGLUTRPr)
   2 H2O + Cystyl-Glutamyl-Tryptophan <-> cysteine + glutamate + tryptophan  (cytosol)

122. Metabolism (Formation/Degradation) of CysLeuThr (CYSLEUTHRr)
   2 H2O + Cystyl-Leucyl-Threonine <-> cysteine + leucine + threonine  (cytosol)

123. Metabolism (Formation/Degradation) of HisCysCys (HISCYSCYSr)
   2 H2O + Histidyl-Cystyl-Cysteine <-> 2 cysteine + histidine  (cytosol)

124. Metabolism (Formation/Degradation) of LysCysHis (LYSCYSHISr)
   2 H2O + Lysyl-Cysteinyl-Histidine <-> cysteine + histidine + lysine  (cytosol)

125. Metabolism (Formation/Degradation) of ProCys (PROCYSr)
   H2O + Prolyl-Cysteine <-> cysteine + proline  (cytosol)

126. Metabolism (Formation/Degradation) of TyrCysGly (TYRCYSGLYr)
   2 H2O + Tyrosyl-Cysteinyl-Glycine <-> cysteine + glycine + tyrosine  (cytosol)

127. Metabolism (Formation/Degradation) of TyrCysThr (TYRCYSTHRr)
   2 H2O + Tyrosyl-Cysteinyl-Threonine <-> cysteine + threonine + tyrosine  (cytosol)

128. Metabolism (Formation/Degradation) of GluThr (GLUTHRr)
   H2O + Glutamyl-Threonine <-> glutamate + threonine  (cytosol)

129. Metabolism (Formation/Degradation) of GlnProGlu (GLNPROGLUr)
   2 H2O + Glutaminyl-Prolyl-Glutamate <-> glutamate + glutamine + proline  (cytosol)

130. Metabolism (Formation/Degradation) of GlnTrpGlu (GLNTRPGLUr)
   2 H2O + Glutaminyl-Tryptophanyl-Glutamate <-> glutamate + glutamine + tryptophan  (cytosol)

131. Metabolism (Formation/Degradation) of GluGlu (GLUGLUr)
   H2O + Glutamyl-Glutamate <-> 2 glutamate  (cytosol)

132. Metabolism (Formation/Degradation) of GluIleLys (GLUILELYSr)
   2 H2O + Glutamyl-Isoleucyl-Lysine <-> glutamate + isoleucine + lysine  (cytosol)

133. Metabolism (Formation/Degradation) of GluLeu (GLULEUr)
   H2O + Glutamyl-Leucine <-> glutamate + leucine  (cytosol)

134. Metabolism (Formation/Degradation) of GluMet (GLUMETr)
   H2O + Glutamyl-Methionine <-> glutamate + methionine  (cytosol)

135. Metabolism (Formation/Degradation) of GluMetHis (GLUMETHISr)
   2 H2O + Glutamyl-Methioninyl-Histidine <-> glutamate + histidine + methionine  (cytosol)

136. Metabolism (Formation/Degradation) of GluThrLys (GLUTHRLYSr)
   2 H2O + Glutamyl-Threonyl-Lysine <-> glutamate + lysine + threonine  (cytosol)

137. Metabolism (Formation/Degradation) of HisGlu (HISGLUr)
   H2O + Histidyl-Glutamate <-> glutamate + histidine  (cytosol)

138. Metabolism (Formation/Degradation) of HisGluGln (HISGLUGLNr)
   2 H2O + Histidyl-Glutamyl-Glutamine <-> glutamate + glutamine + histidine  (cytosol)

139. Metabolism (Formation/Degradation) of HisLysGlu (HISLYSGLUr)
   2 H2O + Histidyl-Lysyl-Glutamate <-> glutamate + histidine + lysine  (cytosol)

140. Metabolism (Formation/Degradation) of IleGlnGlu (ILEGLNGLUr)
   2 H2O + Isolecyl-Glutaminyl-Glutamate <-> glutamate + glutamine + isoleucine  (cytosol)

141. Metabolism (Formation/Degradation) of LysGluGlu (LYSGLUGLUr)
   2 H2O + Lysyl-Glutamyl-Glutamate <-> 2 glutamate + lysine  (cytosol)

142. Metabolism (Formation/Degradation) of ProGluLys (PROGLULYSr)
   2 H2O + Prolyl-Glutamatsyl-Lysine <-> glutamate + lysine + proline  (cytosol)

143. Metabolism (Formation/Degradation) of SerGlyGlu (SERGLYGLUr)
   2 H2O + Seryl-Glycyl-Glutamate <-> glutamate + glycine + serine  (cytosol)

144. Metabolism (Formation/Degradation) of ThrGlnGlu (THRGLNGLUr)
   2 H2O + Threonyl-Glutaminyl-Glutamate <-> glutamate + glutamine + threonine  (cytosol)

145. Metabolism (Formation/Degradation) of TrpGluGly (TRPGLUGLYr)
   2 H2O + Tryptophanyl-Glutamyl-Glycine <-> glutamate + glycine + tryptophan  (cytosol)

146. Metabolism (Formation/Degradation) of TrpGluLeu (TRPGLULEUr)
   2 H2O + Tryptophanyl-Glutamyl-Leucine <-> glutamate + leucine + tryptophan  (cytosol)

147. Metabolism (Formation/Degradation) of TrpGluPro (TRPGLUPROr)
   2 H2O + Tryptophanyl-Glutamyl-Proline <-> glutamate + proline + tryptophan  (cytosol)

148. Metabolism (Formation/Degradation) of TrpGlutyr (TRPGLUTYRr)
   2 H2O + Tryptophanyl-Glutamyl-Tyrosine <-> glutamate + tryptophan + tyrosine  (cytosol)

149. Metabolism (Formation/Degradation) of TrpThrGlu (TRPTHRGLUr)
   2 H2O + Tryptophanyl-Threonyl-Glutamate <-> glutamate + threonine + tryptophan  (cytosol)

150. Metabolism (Formation/Degradation) of TyrGlu (TYRGLUr)
   H2O + Tyrosyl-Glutamate <-> glutamate + tyrosine  (cytosol)

151. Metabolism (Formation/Degradation) of GlntyrLeu (GLNTYRLEUr)
   2 H2O + Glutaminyl-Tyrosyl-Leucine <-> glutamine + leucine + tyrosine  (cytosol)

152. Metabolism (Formation/Degradation) of GlnHisHis (GLNHISHISr)
   2 H2O + Glutaminyl-Histidyl-Histidine <-> glutamine + 2 histidine  (cytosol)

153. Metabolism (Formation/Degradation) of GlnHisLys (GLNHISLYSr)
   2 H2O + Glutaminyl-Histidyl-Lysine <-> glutamine + histidine + lysine  (cytosol)

154. Metabolism (Formation/Degradation) of GlnLysLys (GLNLYSLYSr)
   2 H2O + Glutaminyl-Lysyl-Lysine <-> glutamine + 2 lysine  (cytosol)

155. Metabolism (Formation/Degradation) of GlnLysTrp (GLNLYSTRPr)
   2 H2O + Glutaminyl-Lysyl-Tryptophan <-> glutamine + lysine + tryptophan  (cytosol)

156. Metabolism (Formation/Degradation) of HisMetGln (HISMETGLNr)
   2 H2O + Histidyl-Methionyl-Glutamine <-> glutamine + histidine + methionine  (cytosol)

157. Metabolism (Formation/Degradation) of LysGlnPhe (LYSGLNPHEr)
   2 H2O + Lysyl-Glutaminyl-Phenylalanine <-> glutamine + lysine + phenylalanine  (cytosol)

158. Metabolism (Formation/Degradation) of MetGlntyr (METGLNTYRr)
   2 H2O + Methionyl-Glutaminyl-Tyrosine <-> glutamine + methionine + tyrosine  (cytosol)

159. Metabolism (Formation/Degradation) of PheGlnPhe (PHEGLNPHEr)
   2 H2O + Phenylalanyl-Glutaminyl-Phenylalanine <-> glutamine + 2 phenylalanine  (cytosol)

160. Metabolism (Formation/Degradation) of PhetyrGln (PHETYRGLNr)
   2 H2O + Phenylalanyl-Tyrosinyl-Glutamine <-> glutamine + phenylalanine + tyrosine  (cytosol)

161. Metabolism (Formation/Degradation) of ProGlnPro (PROGLNPROr)
   2 H2O + Prolyl-Glutaminyl-Proline <-> glutamine + 2 proline  (cytosol)

162. Metabolism (Formation/Degradation) of ProValGln (PROVALGLNr)
   2 H2O + Prolyl-Valyl-Glutamine <-> glutamine + proline + valine  (cytosol)

163. Metabolism (Formation/Degradation) of ThrGlntyr (THRGLNTYRr)
   2 H2O + Threonyl-Glutaminyl-Tyrosine <-> glutamine + threonine + tyrosine  (cytosol)

164. Metabolism (Formation/Degradation) of TrpGlnGln (TRPGLNGLNr)
   2 H2O + Tryptophanyl-Glutaminyl-Glutamine <-> 2 glutamine + tryptophan  (cytosol)

165. Metabolism (Formation/Degradation) of TrptyrGln (TRPTYRGLNr)
   2 H2O + Tryptophanyl-Tyrosyl-Glutamine <-> glutamine + tryptophan + tyrosine  (cytosol)

166. Metabolism (Formation/Degradation) of HisTrpHis (HISTRPHISr)
   2 H2O + Histidyl-Tryptophanyl-Histidine <-> 2 histidine + tryptophan  (cytosol)

167. Metabolism (Formation/Degradation) of GlyValHis (GLYVALHISr)
   2 H2O + Glycyl-Valyl-Histidine <-> glycine + histidine + valine  (cytosol)

168. Metabolism (Formation/Degradation) of GlyLysPhe (GLYLYSPHEr)
   2 H2O + Glycyl-Lysyl-Phenylalanine <-> glycine + lysine + phenylalanine  (cytosol)

169. Metabolism (Formation/Degradation) of GlytyrLys (GLYTYRLYSr)
   2 H2O + Glycyl-Tyrosyl-Lysine <-> glycine + lysine + tyrosine  (cytosol)

170. Metabolism (Formation/Degradation) of HisGlyLys (HISGLYLYSr)
   2 H2O + Histidyl-Lysyl-Lysine <-> glycine + histidine + lysine  (cytosol)

171. Metabolism (Formation/Degradation) of TrpGlyVal (TRPGLYVALr)
   2 H2O + Tryptophanyl-Glycyl-Valine <-> glycine + tryptophan + valine  (cytosol)

172. Metabolism (Formation/Degradation) of IleTrptyr (ILETRPTYRr)
   2 H2O + Isolecyl-Tryptophanyl-Tyrosine <-> isoleucine + tryptophan + tyrosine  (cytosol)

173. Metabolism (Formation/Degradation) of HisLysIle (HISLYSILEr)
   2 H2O + Histidyl-Lysyl-Isoleucine <-> histidine + isoleucine + lysine  (cytosol)

174. Metabolism (Formation/Degradation) of HisHisLys (HISHISLYSr)
   2 H2O + Histidyl-Histidyl-Lysine <-> 2 histidine + lysine  (cytosol)

175. Metabolism (Formation/Degradation) of HisLysThr (HISLYSTHRr)
   2 H2O + Histidyl-Lysyl-Threonine <-> histidine + lysine + threonine  (cytosol)

176. Metabolism (Formation/Degradation) of HisLysVal (HISLYSVALr)
   2 H2O + Histidyl-Lysyl-Valine <-> histidine + lysine + valine  (cytosol)

177. Metabolism (Formation/Degradation) of HisMet (HISMETr)
   H2O + Histidyl-Methionine <-> histidine + methionine  (cytosol)

178. Metabolism (Formation/Degradation) of HisProLys (HISPROLYSr)
   2 H2O + Histidyl-Prolyl-Lysine <-> histidine + lysine + proline  (cytosol)

179. Metabolism (Formation/Degradation) of MetHisLys (METHISLYSr)
   2 H2O + Methionyl-Histidyl-Lysine <-> histidine + lysine + methionine  (cytosol)

180. Metabolism (Formation/Degradation) of PheLeuHis (PHELEUHISr)
   2 H2O + Phenylalanyl-Leucyl-Histidine <-> histidine + leucine + phenylalanine  (cytosol)

181. Metabolism (Formation/Degradation) of ProHis (PROHISr)
   H2O + Prolyl-Histidine <-> histidine + proline  (cytosol)

182. Metabolism (Formation/Degradation) of ProHistyr (PROHISTYRr)
   2 H2O + Prolyl-Histidyl-Tyrosine <-> H+ + histidine + proline + tyrosine  (cytosol)

183. Metabolism (Formation/Degradation) of SerLysHis (SERLYSHISr)
   2 H2O + Seryl-Lysyl-Histidine <-> histidine + lysine + serine  (cytosol)

184. Metabolism (Formation/Degradation) of SerTrpHis (SERTRPHISr)
   2 H2O + Seryl-Tryptophanyl-Histidine <-> histidine + serine + tryptophan  (cytosol)

185. Metabolism (Formation/Degradation) of ThrHisHis (THRHISHISr)
   2 H2O + Threonyl-Histidinyl-Histidine <-> 2 histidine + threonine  (cytosol)

186. Metabolism (Formation/Degradation) of TrpHisMet (TRPHISMETr)
   2 H2O + Tryptophanyl-Histidyl-Methionine <-> histidine + methionine + tryptophan  (cytosol)

187. Metabolism (Formation/Degradation) of MetMetIle (METMETILEr)
   2 H2O + Methionyl-Methionyl-Isoleucine <-> isoleucine + 2 methionine  (cytosol)

188. Metabolism (Formation/Degradation) of IleProLys (ILEPROLYSr)
   2 H2O + Isolecyl-Prolyl-Lysine <-> isoleucine + lysine + proline  (cytosol)

189. Metabolism (Formation/Degradation) of LysPheIle (LYSPHEILEr)
   2 H2O + Lysyl-Phenylalanyl-Isoleucine <-> isoleucine + lysine + phenylalanine  (cytosol)

190. Metabolism (Formation/Degradation) of LystyrIle (LYSTYRILEr)
   2 H2O + Lysyl-Tyrosyl-Isoleucine <-> isoleucine + lysine + tyrosine  (cytosol)

191. Metabolism (Formation/Degradation) of TrpIleLys (TRPILELYSr)
   2 H2O + Tryptophanyl-Isoleucyl-Lysine <-> isoleucine + lysine + tryptophan  (cytosol)

192. Metabolism (Formation/Degradation) of TrpIleTrp (TRPILETRPr)
   2 H2O + Tryptophanyl-Isoleucyl-Tryptophan <-> isoleucine + 2 tryptophan  (cytosol)

193. Metabolism (Formation/Degradation) of TrpThrIle (TRPTHRILEr)
   2 H2O + Tryptophanyl-Threonyl-Isoleucine <-> isoleucine + threonine + tryptophan  (cytosol)

194. Metabolism (Formation/Degradation) of PhePheThr (PHEPHETHRr)
   2 H2O + Phenylalanyl-Phenylalaninyl-Threonine <-> 2 phenylalanine + threonine  (cytosol)

195. Metabolism (Formation/Degradation) of LysValPhe (LYSVALPHEr)
   2 H2O + Lysyl-Valyl-Phenylalanine <-> lysine + phenylalanine + valine  (cytosol)

196. Metabolism (Formation/Degradation) of LysLysLys (LYSLYSLYSr)
   2 H2O + Lysyl-Lysyl-Lysine <-> 3 lysine  (cytosol)

197. Metabolism (Formation/Degradation) of LysValTrp (LYSVALTRPr)
   2 H2O + Lysyl-Valyl-Tryptophan <-> lysine + tryptophan + valine  (cytosol)

198. Metabolism (Formation/Degradation) of PheLysPro (PHELYSPROr)
   2 H2O + Phenylalanyl-Lysyl-Proline <-> lysine + phenylalanine + proline  (cytosol)

199. Metabolism (Formation/Degradation) of PheThrLys (PHETHRLYSr)
   2 H2O + Phenylalanyl-Threonyl-Lysine <-> lysine + phenylalanine + threonine  (cytosol)

200. Metabolism (Formation/Degradation) of PhetyrLys (PHETYRLYSr)
   2 H2O + Phenylalanyl-Tyrosinyl-Lysine <-> lysine + phenylalanine + tyrosine  (cytosol)

201. Metabolism (Formation/Degradation) of ProLysPro (PROLYSPROr)
   2 H2O + Prolyl-Lysyl-Proline <-> lysine + 2 proline  (cytosol)

202. Metabolism (Formation/Degradation) of ProTrpLys (PROTRPLYSr)
   2 H2O + Prolyl-Tryptophanyl-Lysine <-> lysine + proline + tryptophan  (cytosol)

203. Metabolism (Formation/Degradation) of SerPheLys (SERPHELYSr)
   2 H2O + Seryl-Phenylalanyl-Lysine <-> lysine + phenylalanine + serine  (cytosol)

204. Metabolism (Formation/Degradation) of TrpLys (TRPLYSr)
   H2O + Tryptophanyl-Lysine <-> lysine + tryptophan  (cytosol)

205. Metabolism (Formation/Degradation) of ValLystyr (VALLYSTYRr)
   2 H2O + Valyl-Lysyl-Tyrosine <-> lysine + tyrosine + valine  (cytosol)

206. Metabolism (Formation/Degradation) of Leutyrtyr (LEUTYRTYRr)
   2 H2O + Leucyl-Tyrosyl-Tyrosine <-> leucine + 2 tyrosine  (cytosol)

207. Metabolism (Formation/Degradation) of LeuLeuTrp (LEULEUTRPr)
   2 H2O + Leucyl-Leucyl-Tryptophan <-> 2 leucine + tryptophan  (cytosol)

208. Metabolism (Formation/Degradation) of LeuPro (LEUPROr)
   H2O + Leucyl-Proline <-> leucine + proline  (cytosol)

209. Metabolism (Formation/Degradation) of LeuSerTrp (LEUSERTRPr)
   2 H2O + Leucyl-Seryl-Tryptophan <-> leucine + serine + tryptophan  (cytosol)

210. Metabolism (Formation/Degradation) of LeuTrp (LEUTRPr)
   H2O + Leucyl-Tryptophan <-> leucine + tryptophan  (cytosol)

211. Metabolism (Formation/Degradation) of LeuVal (LEUVALr)
   H2O + Leucyl-Valine <-> leucine + valine  (cytosol)

212. Metabolism (Formation/Degradation) of PheLeu (PHELEUr)
   H2O + Phenylalanyl-Leucine <-> leucine + phenylalanine  (cytosol)

213. Metabolism (Formation/Degradation) of PheTrpLeu (PHETRPLEUr)
   2 H2O + Phenylalanyl-Tryptophanyl-Leucine <-> leucine + phenylalanine + tryptophan  (cytosol)

214. Metabolism (Formation/Degradation) of TrpLeuVal (TRPLEUVALr)
   2 H2O + Tryptophanyl-Leucyl-Valine <-> leucine + tryptophan + valine  (cytosol)

215. Metabolism (Formation/Degradation) of TrpProLeu (TRPPROLEUr)
   2 H2O + Tryptophanyl-Prolyl-Leucine <-> leucine + proline + tryptophan  (cytosol)

216. Metabolism (Formation/Degradation) of ValLeuPhe (VALLEUPHEr)
   2 H2O + Valyl-Leucyl-Phenylalanine <-> leucine + phenylalanine + valine  (cytosol)

217. Metabolism (Formation/Degradation) of MetTrpPhe (METTRPPHEr)
   2 H2O + Methionyl-Tryptophanyl-Phenylalanine <-> methionine + phenylalanine + tryptophan  (cytosol)

218. Metabolism (Formation/Degradation) of ThrtyrMet (THRTYRMETr)
   2 H2O + Threonyl-Tyrosyl-Methionine <-> methionine + threonine + tyrosine  (cytosol)

219. Metabolism (Formation/Degradation) of TrpMetVal (TRPMETVALr)
   2 H2O + Tryptophanyl-Methionyl-Valine <-> methionine + tryptophan + valine  (cytosol)

220. Metabolism (Formation/Degradation) of TyrValMet (TYRVALMETr)
   2 H2O + Tyrosyl-Valyl-Methionine <-> methionine + tyrosine + valine  (cytosol)

221. Metabolism (Formation/Degradation) of Phetyr (PHETYRr)
   H2O + Phenylalanyl-Tyrosine <-> phenylalanine + tyrosine  (cytosol)

222. Metabolism (Formation/Degradation) of PhePhe (PHEPHEr)
   H2O + Phenylalanyl-Phenylalanine <-> 2 phenylalanine  (cytosol)

223. Metabolism (Formation/Degradation) of PheSerTrp (PHESERTRPr)
   2 H2O + Phenylalanyl-Seryl-Tryptophan <-> phenylalanine + serine + tryptophan  (cytosol)

224. Metabolism (Formation/Degradation) of ProPhe (PROPHEr)
   H2O + Prolyl-Phenylalanine <-> phenylalanine + proline  (cytosol)

225. Metabolism (Formation/Degradation) of TrpPhe (TRPPHEr)
   H2O + Tryptophanyl-Phenylalanine <-> phenylalanine + tryptophan  (cytosol)

226. Metabolism (Formation/Degradation) of TyrPhetyr (TYRPHETYRr)
   2 H2O + Tyrosyl-Phenylalanyl-Tyrosine <-> phenylalanine + 2 tyrosine  (cytosol)

227. Metabolism (Formation/Degradation) of TyrTrpPhe (TYRTRPPHEr)
   2 H2O + Tyrosyl-Tryptophanyl-Phenylalanine <-> phenylalanine + tryptophan + tyrosine  (cytosol)

228. Metabolism (Formation/Degradation) of ValTrpPhe (VALTRPPHEr)
   2 H2O + Valyl-Tryptophanyl-Phenylalanine <-> phenylalanine + tryptophan + valine  (cytosol)

229. Metabolism (Formation/Degradation) of ProTrpThr (PROTRPTHRr)
   2 H2O + Prolyl-Tryptophanyl-Threonine <-> proline + threonine + tryptophan  (cytosol)

230. Metabolism (Formation/Degradation) of ProProPro (PROPROPROr)
   2 H2O + Prolyl-Prolyl-Proline <-> 3 proline  (cytosol)

231. Metabolism (Formation/Degradation) of TrpProVal (TRPPROVALr)
   2 H2O + Tryptophanyl-Prolyl-Valine <-> proline + tryptophan + valine  (cytosol)

232. Metabolism (Formation/Degradation) of ValProTrp (VALPROTRPr)
   2 H2O + Valyl-Prolyl-Tryptophan <-> proline + tryptophan + valine  (cytosol)

233. Metabolism (Formation/Degradation) of TrpGlyLeu (TRPGLYLEUr)
   tryptophan + Glycylleucine <-> H2O + Tryptophanyl-Glycyl-Leucine  (cytosol)

234. Metabolism (Formation/Degradation) of TrpGlyPhe (TRPGLYPHEr)
   tryptophan + Glycyl-Phenylalanine <-> H2O + Tryptophanyl-Glycyl-Phenylalanine  (cytosol)

235. Metabolism (Formation/Degradation) of TrpProGly (TRPPROGLYr)
   tryptophan + L-Prolinylglycine <-> H+ + H2O + Tryptophanyl-Prolyl-Glycine  (cytosol)

236. Metabolism (Formation/Degradation) of TrpSertyr (TRPSERTYRr)
   2 H2O + Tryptophanyl-Seryl-Tyrosine <-> serine + tryptophan + tyrosine  (cytosol)

237. Metabolism (Formation/Degradation) of TrpThrtyr (TRPTHRTYRr)
   2 H2O + Tryptophanyl-Threonyl-Tyrosine <-> threonine + tryptophan + tyrosine  (cytosol)

238. Metabolism (Formation/Degradation) of TyrThr (TYRTHRr)
   H2O + Tyrosyl-Threonine <-> threonine + tyrosine  (cytosol)

239. Metabolism (Formation/Degradation) of Trptyrtyr (TRPTYRTYRr)
   2 H2O + Tryptophanyl-Tyrosyl-Tyrosine <-> tryptophan + 2 tyrosine  (cytosol)

240. Metabolism (Formation/Degradation) of ValTrpVal (VALTRPVALr)
   2 H2O + Valyl-Tryptophanyl-Valine <-> tryptophan + 2 valine  (cytosol)

241. Metabolism (Formation/Degradation) of ValVal (VALVALr)
   H2O + Valyl-Valine <-> 2 valine  (cytosol)

242. Metabolism (Formation/Degradation) of Tyrtyr (TYRTYRr)
   H2O + Tyrosyl-Tyrosine <-> 2 tyrosine  (cytosol)